Fructooligosaccharides(FOS) and Raffinose Utilization|Melibiose Utilization|Galactosylceramide and Sulfatide metabolism in an organism or community that the file does not name
Subsystem of MEint885Balanced (celawson87/reverseEcology), a genome-scale metabolic model of an organism or community that the file does not name. It holds 4 reactions and 1 gene.

- H2O + Manninotriose -> Galactose + Melibiose in the cytoplasm. rxn03838 (EC 3.2.1.22), encoded by kb|g.236093.CDS.393.
- H2O + Melibiose <-> Galactose + D-Glucose in the cytoplasm. alpha-D-Glucoside glucohydrolase (EC 3.2.1.20, 3.2.1.22), encoded by kb|g.236093.CDS.393.
- H2O + Stachyose -> Galactose + Melitose in the cytoplasm. a-galactosidase (stachyose) (EC 3.2.1.22), encoded by kb|g.236093.CDS.393.
- H2O + Melitose -> Galactose + Sucrose in the cytoplasm. Raffinose galactohydrolase (EC 3.2.1.22), encoded by kb|g.236093.CDS.393.